A KEGG organism pathway
Organism: Campylobacter jejuni 4031 (Prokaryotes > Bacteria > Campylobacterota > Campylobacter)
Derived from the reference map by orthology, which does not show that the pathway is active here.
Only part of this genome's gene assignments is listed here.

[Genes]
- BN867_04450: LSU ribosomal protein L1p (L10Ae) [K02863]
- BN867_04460: LSU ribosomal protein L10p (P0) [K02864]
- BN867_02860: LSU ribosomal protein L25p [K02897]
- BN867_16710: LSU ribosomal protein L29p (L35e) [K02904]
- BN867_09530: LSU ribosomal protein L34p [K02914]
- BN867_08790: SSU ribosomal protein S1p [K02945]
- BN867_16750: SSU ribosomal protein S19p (S15e) [K02965]
- BN867_15630: SSU ribosomal protein S4p (S9e) [K02986]

The pathway described above: Ribosome - Campylobacter jejuni 4031
KEGG pathway cjx03010
Class: Genetic Information Processing > Translation
